One subsystem of Azotobacter vinelandii CA (jmcamza/biotech-strains-gems), a genome-scale metabolic model of Azotobacter vinelandii CA: 6 reactions and 8 genes.
The model file names no subsystems; reactions are grouped by the subsystem or pathway that their identifiers have in BiGG, VMH, KEGG or MetaCyc, so a group may be only a fragment of its pathway.

1. Methylglyoxal synthase, EC 4.2.3.3
   Dihydroxyacetone phosphate → Methylglyoxal + Phosphate  (cytosol)
   Genes: none (spontaneous)

2. Aldose reductase (methylglyoxal), EC 1.1.1.-
   H+ + Methylglyoxal + NADPH → Acetol + NADP+  (cytosol)
   Genes: mgrA or ACZ5DL_RS05705

3. D-Lactaldehyde:NAD+ 1-oxidoreductase, EC 1.1.1.79
   H+ + Methylglyoxal + NADH → D-Lactaldehyde + NAD+  (cytosol)
   Genes: ACZ5DL_RS04840

4. Lacaldehyde reductase (R-propane-1,2-diol forming), EC 1.1.1.77
   H+ + D-Lactaldehyde + NADH ⇌ (R)-Propane-1,2-diol + NAD+  (cytosol)
   Genes: ACZ5DL_RS17190

5. Lactoylglutathione lyase, EC 4.4.1.5
   Reduced glutathione + Methylglyoxal → (R)-S-Lactoylglutathione  (cytosol)
   Genes: gloA2 or gloA

6. Hydroxyacylglutathione hydrolase, EC 3.1.2.6
   H2O + (R)-S-Lactoylglutathione → Reduced glutathione + H+ + D-Lactate  (cytosol)
   Genes: gloB or ACZ5DL_RS01540

Subsystem: Methylglyoxal Metabolism